SRR9206083.asm1 (Gibbons-Lab/2021_microbiome_course_data): Transport, Outer Membrane Porin
Organism: an organism or community that the file does not name
89 reactions and 5 genes.
The model file names no subsystems; reactions are grouped by the subsystem or pathway that their identifiers have in BiGG, VMH, KEGG or MetaCyc, so a group may be only a fragment of its pathway.

1. 23cAMP transport via diffusion (extracellular to periplasm) (23CAMPtex)
   2',3'-Cyclic AMP [extracellular space] <-> 2',3'-Cyclic AMP [periplasm]
   MetaNetX MNXR94718

2. 23cCMP transport via diffusion (extracellular to periplasm) (23CCMPtex)
   2',3'-Cyclic CMP [extracellular space] <-> 2',3'-Cyclic CMP [periplasm]
   MetaNetX MNXR94720

3. 23cGMP transport via diffusion (extracellular to periplasm) (23CGMPtex)
   2',3'-Cyclic GMP [extracellular space] <-> 2',3'-Cyclic GMP [periplasm]
   MetaNetX MNXR94721

4. 23cUMP transport via diffusion (extracellular to periplasm) (23CUMPtex)
   2',3'-Cyclic UMP [extracellular space] <-> 2',3'-Cyclic UMP [periplasm]
   MetaNetX MNXR94726

5. LalaDgluMdap (tripeptide) transport via diffusion (extracellular to periplasm) (3PEPTtex)
   L-alanine-D-glutamate-meso-2,6-diaminoheptanedioate [extracellular space] <-> L-alanine-D-glutamate-meso-2,6-diaminoheptanedioate [periplasm]
   MetaNetX MNXR94971

6. LalaDgluMdapDala (pentapeptide) transport via diffusion (extracellular to periplasm) (4PEPTtex)
   L-alanine-D-glutamate-meso-2,6-diaminoheptanedioate-D-alanine [extracellular space] <-> L-alanine-D-glutamate-meso-2,6-diaminoheptanedioate-D-alanine [periplasm]
   MetaNetX MNXR95051

7. Adenine transport via diffusion (extracellular to periplasm) (ADEtex)
   Adenine [extracellular space] <-> Adenine [periplasm]
   MetaNetX MNXR95445

8. L-alanine transport via diffusion (extracellular to periplasm) (ALAtex)
   L-Alanine [extracellular space] <-> L-Alanine [periplasm]
   MetaNetX MNXR95706

9. Allose transport via diffusion (extracellular to periplasm) (ALLtex)
   D-Allose [extracellular space] <-> D-Allose [periplasm]
   MetaNetX MNXR95776

10. GlcNAc-anhMurNAc transport via diffusion (extracellular to periplasm) (ANHGMtex)
   N-Acetyl-D-glucosamine(anhydrous)N-Acetylmuramic acid [extracellular space] <-> N-Acetyl-D-glucosamine(anhydrous)N-Acetylmuramic acid [periplasm]
   MetaNetX MNXR95839

11. L-arginine transport via diffusion (extracellular to periplasm) (ARGtex)
   L-Arginine [extracellular space] <-> L-Arginine [periplasm]
   Rhea 32143, 32144; MetaNetX MNXR95951

12. L-asparagine transport via diffusion (extracellular to periplasm) (ASNtex)
   L-Asparagine [extracellular space] <-> L-Asparagine [periplasm]
   MetaNetX MNXR96069

13. Arsenite transport via diffusion (extracellular to periplasm) (ASO3tex)
   Arsenite [extracellular space] <-> Arsenite [periplasm]
   MetaNetX MNXR96073

14. Cadmium (Cd+2) transport via diffusion (extracellular to periplasm) (CD2tex)
   Cadmium [extracellular space] <-> Cadmium [periplasm]
   Rhea 28707, 28708; MetaNetX MNXR96499

15. Choline transport via diffusion (extracellular to periplasm) (CHLtex)
   Choline [extracellular space] <-> Choline [periplasm]
   Rhea 32751, 32752; MetaNetX MNXR96693

16. Cellobiose transport transport via diffusion extracellular to periplasm (CLBtex)
   Cellobiose [extracellular space] <-> Cellobiose [periplasm]
   MetaNetX MNXR96760

17. Chloramphenicol transport via diffusion (extracellular to periplasm) (CMtex)
   Chloramphenicol [extracellular space] <-> Chloramphenicol [periplasm]
   Rhea 35287, 35288; MetaNetX MNXR96808

18. CO2 transport via diffusion (extracellular to periplasm) (CO2tex)
   CO2 [extracellular space] <-> CO2 [periplasm]
   Genes: none (spontaneous)
   MetaNetX MNXR96810

19. L-carnitine transport via diffusion (extracellular to periplasm) (CRNtex)
   L-Carnitine [extracellular space] <-> L-Carnitine [periplasm]
   Rhea 34959, 34960; MetaNetX MNXR96906

20. DAMP transport via diffusion (extracellular to periplasm) (DAMPtex)
   DAMP [extracellular space] <-> DAMP [periplasm]
   MetaNetX MNXR97136

21. D-arabinose transport via diffusion (extracellular to periplasm) (DARBtex)
   D Arabinose [extracellular space] <-> D Arabinose [periplasm]
   MetaNetX MNXR95912

22. Decanoate transport via diffusion (extracellular to periplasm) (DCAtex)
   Decanoate (n-C10:0) [extracellular space] <-> Decanoate (n-C10:0) [periplasm]
   MetaNetX MNXR97181

23. DCMP transport via diffusion (extracellular to periplasm) (DCMPtex)
   DCMP [extracellular space] <-> DCMP [periplasm]
   MetaNetX MNXR97186

24. DGMP transport via diffusion (extracellular to periplasm) (DGMPtex)
   DGMP [extracellular space] <-> DGMP [periplasm]
   MetaNetX MNXR97322

25. DIMP transport via diffusion (extracellular to periplasm) (DIMPtex)
   DIMP C10H12N4O7P [extracellular space] <-> DIMP C10H12N4O7P [periplasm]
   MetaNetX MNXR97463

26. Doxorubicin transport via diffusion (extracellular to periplasm) (DOXRBCNtex)
   Doxorubicin [extracellular space] <-> Doxorubicin [periplasm]
   Rhea 35079, 35080; MetaNetX MNXR97760

27. Deoxyribose transport via diffusion extracellular to periplasm (DRIBtex)
   Deoxyribose [extracellular space] <-> Deoxyribose [periplasm]
   MetaNetX MNXR97783

28. DTMP transport via diffusion (extracellular to periplasm) (DTMPtex)
   DTMP [extracellular space] <-> DTMP [periplasm]
   MetaNetX MNXR97806

29. DUMP transport via diffusion (extracellular to periplasm) (DUMPtex)
   DUMP [extracellular space] <-> DUMP [periplasm]
   MetaNetX MNXR97813

30. D-lactate transport via diffusion (extracellular to periplasm) (D_LACtex)
   D-Lactate [extracellular space] <-> D-Lactate [periplasm]
   MetaNetX MNXR97840

31. Iron (II) transport via diffusion (extracellular to periplasm) (FE2tex)
   Fe2+ [extracellular space] <-> Fe2+ [periplasm]
   Genes: k141_36_10
   Rhea 28486, 28487; MetaNetX MNXR99505

32. D-fructose transport via diffusion (extracellular to periplasm) (FRUtex)
   D-Fructose [extracellular space] <-> D-Fructose [periplasm]
   MetaNetX MNXR99663

33. L-fucose transport via diffusion (extracellular to periplasm) (FUCtex)
   L-Fucose [extracellular space] <-> L-Fucose [periplasm]
   MetaNetX MNXR99704

34. Fusidic acid transport via diffusion (extracellular to periplasm) (FUSAtex)
   Fusidic acid [extracellular space] <-> Fusidic acid [periplasm]
   Rhea 35103, 35104; MetaNetX MNXR99717

35. Glycerophoglycerol transport via diffusion (extracellular to periplasm) (G3PGtex)
   Glycerophosphoglycerol [extracellular space] <-> Glycerophosphoglycerol [periplasm]
   MetaNetX MNXR99886

36. Beta D-galactose transport via diffusion (extracellular to periplasm) (GALBDtex)
   Beta D-Galactose [extracellular space] <-> Beta D-Galactose [periplasm]
   MetaNetX MNXR99953

37. D-galactarte transport via diffusion (extracellular to periplasm) (GALCTtex)
   D-Galactarate [extracellular space] <-> D-Galactarate [periplasm]
   Rhea 28478, 28479; MetaNetX MNXR99963

38. D-glucuronat transport via diffusion (extracellular to periplasm) (GLCURtex)
   D-Glucuronate [extracellular space] <-> D-Glucuronate [periplasm]
   MetaNetX MNXR100235

39. L-glutamine transport via diffusion (extracellular to periplasm) (GLNtex)
   L-Glutamine [extracellular space] <-> L-Glutamine [periplasm]
   MetaNetX MNXR100259

40. L-glutamate transport via diffusion (extracellular to periplasm) (GLUtex)
   L-Glutamate [extracellular space] <-> L-Glutamate [periplasm]
   MetaNetX MNXR100301

41. Glycine betaine transport via diffusion (extracellular to periplasm) (GLYBtex)
   Glycine betaine [extracellular space] <-> Glycine betaine [periplasm]
   Rhea 28943, 28944; MetaNetX MNXR100317

42. Glycolate transport via diffusion (extracellular to periplasm) (GLYCLTtex)
   Glycolate [extracellular space] <-> Glycolate [periplasm]
   Rhea 29447, 29448; MetaNetX MNXR100333

43. Hydrogen peroxide transport via diffusion (external) (H2O2tex)
   Hydrogen peroxide [extracellular space] <-> Hydrogen peroxide [periplasm]
   Genes: none (spontaneous)
   MetaNetX MNXR98640

44. H2O transport via diffusion (extracellular to periplasm) (H2Otex)
   H2O [extracellular space] <-> H2O [periplasm]
   Genes: none (spontaneous)
   Rhea 29667, 29668; MetaNetX MNXR98641

45. H2s transport via diffusion (extracellular to periplasm) (H2Stex)
   Hydrogen sulfide [extracellular space] <-> Hydrogen sulfide [periplasm]
   MetaNetX MNXR100494

46. Hydrogen transport via diffusion (extracellular to periplasm) (H2tex)
   Hydrogen [extracellular space] <-> Hydrogen [periplasm]
   Genes: k141_97_139 and k141_97_141
   MetaNetX MNXR100495

47. L-histidine transport via diffusion (extracellular to periplasm) (HIStex)
   L-Histidine [extracellular space] <-> L-Histidine [periplasm]
   MetaNetX MNXR100649

48. Hexanoate transport via diffusion (extracellular to periplasm) (HXAtex)
   Hexanoate (n-C6:0) [extracellular space] <-> Hexanoate (n-C6:0) [periplasm]
   MetaNetX MNXR100750

49. L-isoleucine transport via diffusion (extracellular to periplasm) (ILEtex)
   L-Isoleucine [extracellular space] <-> L-Isoleucine [periplasm]
   MetaNetX MNXR100824

50. IMP transport via diffusion (extracellular to periplasm) (IMPtex)
   IMP [extracellular space] <-> IMP [periplasm]
   MetaNetX MNXR100831

51. Indole transport via diffusion (extracellular to periplasm) (INDOLEtex)
   Indole [extracellular space] <-> Indole [periplasm]
   MetaNetX MNXR100836

52. L-alanyl-D-glutamate transport via diffusion (extracellular to periplasm) (LALADGLUtex)
   L-alanine-D-glutamate [extracellular space] <-> L-alanine-D-glutamate [periplasm]
   Rhea 35127, 35128; MetaNetX MNXR101003

53. L-alanyl-L-glutamate transport via diffusion (extracellular to periplasm) (LALALGLUtex)
   L-alanine-L-glutamate [extracellular space] <-> L-alanine-L-glutamate [periplasm]
   Rhea 35135, 35136; MetaNetX MNXR101005

54. L-leucine transport via diffusion (extracellular to periplasm) (LEUtex)
   L-Leucine [extracellular space] <-> L-Leucine [periplasm]
   MetaNetX MNXR101057

55. L-Lyxose transport via diffusion (extracellular to periplasm) (LYXtex)
   L-Lyxose [extracellular space] <-> L-Lyxose [periplasm]
   MetaNetX MNXR101272

56. L-lactate transport via diffusion (extracellular to periplasm) (L_LACtex)
   L-Lactate [extracellular space] <-> L-Lactate [periplasm]
   Rhea 34987, 34988; MetaNetX MNXR100999

57. D-mannose transport via diffusion (extracellular to periplasm) (MANtex)
   D-Mannose [extracellular space] <-> D-Mannose [periplasm]
   MetaNetX MNXR101402

58. Methanol transport via diffusion (extracellular to periplasm) (MEOHtex)
   Methanol [extracellular space] <-> Methanol [periplasm]
   Genes: none (spontaneous)
   Rhea 34871, 34872; MetaNetX MNXR101464

59. L-methionine transport via diffusion (extracellular to periplasm) (METtex)
   L-Methionine [extracellular space] <-> L-Methionine [periplasm]
   MetaNetX MNXR101493

60. Magnesium (Mg+2) transport via diffusion (extracellular to periplasm) (MG2tex)
   Magnesium [extracellular space] <-> Magnesium [periplasm]
   Genes: k141_22_19
   Rhea 29827, 29828; MetaNetX MNXR101507

61. Ammonia transport via diffusion (extracellular to periplasm) (NH4tex)
   Ammonium [extracellular space] <-> Ammonium [periplasm]
   Genes: none (spontaneous)
   Rhea 28747, 28748; MetaNetX MNXR101950

62. Nitrite transport via diffusion (extracellular to periplasm) (NO2tex)
   Nitrite [extracellular space] <-> Nitrite [periplasm]
   Rhea 28983, 28984; MetaNetX MNXR101912

63. Nitrate transport via diffusion (extracellular to periplasm) (NO3tex)
   Nitrate [extracellular space] <-> Nitrate [periplasm]
   Rhea 34923, 34924; MetaNetX MNXR101992

64. Oxygen transport via diffusion (extracellular to periplasm) (O2tex)
   O2 [extracellular space] <-> O2 [periplasm]
   Genes: none (spontaneous)
   MetaNetX MNXR102090

65. Octanoate transport via diffusion (extracellular to periplasm) (OCTAtex)
   Octanoate (n-C8:0) [extracellular space] <-> Octanoate (n-C8:0) [periplasm]
   Rhea 29759, 29760; MetaNetX MNXR99126

66. Ornithine transport via diffusion (extracellular to periplasm) (ORNtex)
   Ornithine [extracellular space] <-> Ornithine [periplasm]
   MetaNetX MNXR102223

67. Phenethylacetaldehyde transport via diffusion (extracellular to periplasm) (PACALDtex)
   Phenylacetaldehyde [extracellular space] <-> Phenylacetaldehyde [periplasm]
   MetaNetX MNXR102312

68. Phenethylamine transport via diffusion (extracellular to periplasm) (PEAMNtex)
   Phenethylamine [extracellular space] <-> Phenethylamine [periplasm]
   Rhea 29743, 29744; MetaNetX MNXR102462

69. L-Prolinylglycine transport via diffusion (extracellular to periplasm) (PROGLYtex)
   L-Prolinylglycine [extracellular space] <-> L-Prolinylglycine [periplasm]
   MetaNetX MNXR103191

70. L-proline transport via diffusion (extracellular to periplasm) (PROtex)
   L-Proline [extracellular space] <-> L-Proline [periplasm]
   MetaNetX MNXR103213

71. Ribose transport via diffusion (extracellular to periplasm) (RIBtex)
   D-Ribose [extracellular space] <-> D-Ribose [periplasm]
   MetaNetX MNXR104036

72. L-rhamnose transport via diffusion (extracellular to periplasm) (RMNtex)
   L-Rhamnose [extracellular space] <-> L-Rhamnose [periplasm]
   Rhea 34995, 34996; MetaNetX MNXR104042

73. Selenate transport via diffusion (extracellular to periplasm) (SELtex)
   Selenate [extracellular space] <-> Selenate [periplasm]
   Rhea 34887, 34888; MetaNetX MNXR104327

74. L-serine transport via diffusion (extracellular to periplasm) (SERtex)
   L-Serine [extracellular space] <-> L-Serine [periplasm]
   Rhea 35031, 35032; MetaNetX MNXR104354

75. Selenite transport via diffusion (extracellular to periplasm) (SLNTtex)
   Selenite [extracellular space] <-> Selenite [periplasm]
   Rhea 34891, 34892; MetaNetX MNXR104325

76. Sulfite transport via diffusion (extracellular to periplasm) (SO3tex)
   Sulfite [extracellular space] <-> Sulfite [periplasm]
   MetaNetX MNXR104460

77. Sulfate transport via diffusion (extracellular to periplasm) (SO4tex)
   Sulfate [extracellular space] <-> Sulfate [periplasm]
   Genes: k141_120_66
   Rhea 34983, 34984; MetaNetX MNXR104469

78. Sucrose transport transport via diffusion (extracellular to periplasm) (SUCRtex)
   Sucrose [extracellular space] <-> Sucrose [periplasm]
   MetaNetX MNXR104641

79. Tetrathionate transport via diffusion extracellular to periplasm (TETtex)
   Tetrathionate [extracellular space] <-> Tetrathionate [periplasm]
   MetaNetX MNXR104796

80. L-threonine transport via diffusion (extracellular to periplasm) (THRtex)
   L-Threonine [extracellular space] <-> L-Threonine [periplasm]
   Rhea 35019, 35020; MetaNetX MNXR104852

81. Trehalose transport via diffusion (extracellular to periplasm) (TREtex)
   Trehalose [extracellular space] <-> Trehalose [periplasm]
   Rhea 17629, 17630; MetaNetX MNXR104933

82. Tetracycline transport via diffusion (extracellular to periplasm) (TTRCYCtex)
   Tetracycline [extracellular space] <-> Tetracycline [periplasm]
   Rhea 35239, 35240; MetaNetX MNXR104976

83. UDP-N-acetyl-D-glucosamine transport via diffusion (extracellular to periplasm) (UACGAMtex)
   UDP-N-acetyl-D-glucosamine [extracellular space] <-> UDP-N-acetyl-D-glucosamine [periplasm]
   MetaNetX MNXR105021

84. Uric acid transport (URATEtex)
   Urate [extracellular space] <-> Urate [periplasm]

85. Uracil transport via diffusion (extracellular to periplasm) (URAtex)
   Uracil [extracellular space] <-> Uracil [periplasm]
   Rhea 27318, 27319; MetaNetX MNXR105147

86. L-valine transport via diffusion (extracellular to periplasm) (VALtex)
   L-Valine [extracellular space] <-> L-Valine [periplasm]
   Rhea 29703, 29704; MetaNetX MNXR105190

87. Xanthine transport via diffusion (extracellular to periplasm) (XANtex)
   Xanthine [extracellular space] <-> Xanthine [periplasm]
   MetaNetX MNXR105226

88. XMP transport via diffusion (extracellular to periplasm) (XMPtex)
   Xanthosine 5'-phosphate [extracellular space] <-> Xanthosine 5'-phosphate [periplasm]
   MetaNetX MNXR105231

89. D-xylose transport via diffusion (extracellular to periplasm) (XYLtex)
   D-Xylose [extracellular space] <-> D-Xylose [periplasm]
   MetaNetX MNXR105270